iML1515_TFA (SchubertP/DeleteriousGenes): Reactions with no subsystem (part 28 of 30)
Organism: Escherichia coli str. K-12 substr. MG1655
5510 reactions and 2 genes.

4850. log reactant concentration of M_murein5px4p_p (V_LC_murein5px4p_p)
   5.70801 ∆rG' for R_MCTP1App → 5.70801 ∆rG' for R_MDDCP1pp + 5.70801 ∆rG' for R_MLDCP1App + 5.70801 ∆rG' for R_MDDEP3pp  (cytosol)

4851. log reactant concentration of M_murein4px4p_p (V_LC_murein4px4p_p)
   5.70801 ∆rG' for R_MDDCP1pp + 5.70801 ∆rG' for R_MLTGY4pp → 5.70801 ∆rG' for R_MDDEP1pp  (cytosol)

4852. log reactant concentration of M_murein4p4p_p (V_LC_murein4p4p_p)
   5.70801 ∆rG' for R_MDDCP4pp + 5.70801 ∆rG' for R_MDDEP1pp → 5.70801 ∆rG' for R_MLTGY1pp + 5.70801 ∆rG' for R_MLDCP1Bpp  (cytosol)

4853. log reactant concentration of M_murein4p3p_p (V_LC_murein4p3p_p)
   5.70801 ∆rG' for R_MDDCP5pp + 5.70801 ∆rG' for R_MLDCP1Bpp + 5.70801 ∆rG' for R_MDDEP2pp → 5.70801 ∆rG' for R_MLDCP2Bpp + 5.70801 ∆rG' for R_MLTGY2pp  (cytosol)

4854. log reactant concentration of M_murein3p3p_p (V_LC_murein3p3p_p)
   5.70801 ∆rG' for R_MLDCP2Bpp + 5.70801 ∆rG' for R_MLDEP1pp → 5.70801 ∆rG' for R_MLTGY3pp  (cytosol)

4855. log reactant concentration of M_anhgm3p_p (V_LC_anhgm3p_p)
   5.70801 ∆rG' for R_AGM4PCPpp + 11.416 ∆rG' for R_MLTGY3pp + 5.70801 ∆rG' for R_MLTGY2pp → 5.70801 ∆rG' for R_AGM3Pt2pp + 5.70801 ∆rG' for R_AGM3PApp  (cytosol)

4856. log reactant concentration of M_LalaDgluMdap_p (V_LC_LalaDgluMdap_p)
   5.70801 ∆rG' for R_4PCPpp + 5.70801 ∆rG' for R_3PEPTtex + 5.70801 ∆rG' for R_AGM3PApp → 5.70801 ∆rG' for R_3PEPTabcpp  (cytosol)

4857. log reactant concentration of M_LalaDgluMdap_c (V_LC_LalaDgluMdap_c)
   5.70801 ∆rG' for R_AM3PA + 5.70801 ∆rG' for R_AGM3PA + 5.70801 ∆rG' for R_3PEPTabcpp + 5.70801 ∆rG' for R_4PCP → 5.70801 ∆rG' for R_LADGMDH + 5.70801 ∆rG' for R_UM3PL  (cytosol)

4858. log reactant concentration of M_26dap__M_c (V_LC_26dap__M_c)
   5.70801 ∆rG' for R_DAPE + 5.70801 ∆rG' for R_DAPabcpp + 5.70801 ∆rG' for R_LADGMDH → 5.70801 ∆rG' for R_UAAGDS + 5.70801 ∆rG' for R_DAPDC  (cytosol)

4859. log reactant concentration of M_lys__L_c (V_LC_lys__L_c)
   5.70801 ∆rG' for R_DAPDC + 5.70801 ∆rG' for R_CADVtpp + 5.70801 ∆rG' for R_FRULYSDG + 5.70801 ∆rG' for R_LYSabcpp + 5.70801 ∆rG' for R_LYSt2pp → 5.70801 ∆rG' for R_LYSAM + 5.70801 ∆rG' for R_LYSDC + 5.70801 ∆rG' for R_LYSt3pp  (cytosol)

4860. log reactant concentration of M_15dap_c (V_LC_15dap_c)
   5.70801 ∆rG' for R_LYSDC → 5.70801 ∆rG' for R_CADVtpp + 5.70801 ∆rG' for R_APCS  (cytosol)

4861. log reactant concentration of M_15dap_p (V_LC_15dap_p)
   5.70801 ∆rG' for R_DAPtex + 5.70801 ∆rG' for R_CADVtpp →  (cytosol)

4862. log reactant concentration of M_lys__L_p (V_LC_lys__L_p)
   5.70801 ∆rG' for R_LYStex + 5.70801 ∆rG' for R_LYSt3pp → 5.70801 ∆rG' for R_CADVtpp + 5.70801 ∆rG' for R_LYSabcpp + 5.70801 ∆rG' for R_LYSt2pp  (cytosol)

4863. log reactant concentration of M_LalaDglu_c (V_LC_LalaDglu_c)
   5.70801 ∆rG' for R_LADGMDH + 5.70801 ∆rG' for R_LALADGLUtpp → 5.70801 ∆rG' for R_ALAGLUE  (cytosol)

4864. log reactant concentration of M_LalaLglu_c (V_LC_LalaLglu_c)
   5.70801 ∆rG' for R_ALAGLUE + 5.70801 ∆rG' for R_LALALGLUtpp → 5.70801 ∆rG' for R_LALGP  (cytosol)

4865. log reactant concentration of M_ala__L_c (V_LC_ala__L_c)
   5.70801 ∆rG' for R_ALAabcpp + 5.70801 ∆rG' for R_LALGP + 5.70801 ∆rG' for R_ALAt2pp → 5.70801 ∆rG' for R_ALATA_L2 + 5.70801 ∆rG' for R_ALAR + 5.70801 ∆rG' for R_ALATA_L + 5.70801 ∆rG' for R_UAMAS + 5.70801 ∆rG' for R_VPAMTr + 5.70801 ∆rG' for R_ALAtpp  (cytosol)

4866. log reactant concentration of M_ala__L_p (V_LC_ala__L_p)
   5.70801 ∆rG' for R_ALAtex + 5.70801 ∆rG' for R_ALAtpp → 5.70801 ∆rG' for R_ALAabcpp + 5.70801 ∆rG' for R_ALAt2pp  (cytosol)

4867. log reactant concentration of M_val__L_c (V_LC_val__L_c)
   5.70801 ∆rG' for R_VALabcpp + 5.70801 ∆rG' for R_VPAMTr + 5.70801 ∆rG' for R_VALt2rpp → 5.70801 ∆rG' for R_VALTA + 5.70801 ∆rG' for R_VALt3pp  (cytosol)

4868. log reactant concentration of M_3mob_c (V_LC_3mob_c)
   5.70801 ∆rG' for R_VALTA + 5.70801 ∆rG' for R_DHAD1 → 5.70801 ∆rG' for R_IPPS + 5.70801 ∆rG' for R_MOHMT + 5.70801 ∆rG' for R_VPAMTr  (cytosol)

4869. log reactant concentration of M_3c3hmp_c (V_LC_3c3hmp_c)
   5.70801 ∆rG' for R_IPPMIb + 5.70801 ∆rG' for R_IPPS →  (cytosol)

4870. log reactant concentration of M_val__L_p (V_LC_val__L_p)
   5.70801 ∆rG' for R_VALtex + 5.70801 ∆rG' for R_VALt3pp → 5.70801 ∆rG' for R_VALabcpp + 5.70801 ∆rG' for R_VALt2rpp  (cytosol)

4871. log reactant concentration of M_anhgm_p (V_LC_anhgm_p)
   5.70801 ∆rG' for R_AGM4PApp + 5.70801 ∆rG' for R_ANHGMtex + 5.70801 ∆rG' for R_AGM3PApp → 5.70801 ∆rG' for R_AGMt2pp  (cytosol)

4872. log reactant concentration of M_anhgm_c (V_LC_anhgm_c)
   5.70801 ∆rG' for R_AGM4PA + 5.70801 ∆rG' for R_AGM3PA + 5.70801 ∆rG' for R_AGMt2pp → 5.70801 ∆rG' for R_AGMH  (cytosol)

4873. log reactant concentration of M_acgam_c (V_LC_acgam_c)
   5.70801 ∆rG' for R_AGM3PH + 5.70801 ∆rG' for R_AGMH + 5.70801 ∆rG' for R_AGM4PH → 5.70801 ∆rG' for R_ACGAMK  (cytosol)

4874. log reactant concentration of M_acgam6p_c (V_LC_acgam6p_c)
   5.70801 ∆rG' for R_AMANAPEr + 5.70801 ∆rG' for R_ACM6PH + 5.70801 ∆rG' for R_ACGAptspp + 5.70801 ∆rG' for R_ACGAMK → 5.70801 ∆rG' for R_AGDC  (cytosol)

4875. log reactant concentration of M_gam6p_c (V_LC_gam6p_c)
   5.70801 ∆rG' for R_PGAMT + 5.70801 ∆rG' for R_AGDC + 5.70801 ∆rG' for R_GF6PTA + 5.70801 ∆rG' for R_GAMptspp + 5.70801 ∆rG' for R_GAM6Pt6_2pp → 5.70801 ∆rG' for R_G6PDA  (cytosol)

4876. log reactant concentration of M_anhm_c (V_LC_anhm_c)
   5.70801 ∆rG' for R_AM3PA + 5.70801 ∆rG' for R_AGMH + 5.70801 ∆rG' for R_AM4PA → 5.70801 ∆rG' for R_ANHMK  (cytosol)

4877. log reactant concentration of M_acmum6p_c (V_LC_acmum6p_c)
   5.70801 ∆rG' for R_ACMUMptspp + 5.70801 ∆rG' for R_ANHMK → 5.70801 ∆rG' for R_ACM6PH  (cytosol)

4878. log reactant concentration of M_anhgm3p_c (V_LC_anhgm3p_c)
   5.70801 ∆rG' for R_AGM3Pt2pp + 5.70801 ∆rG' for R_AGM4PCP → 5.70801 ∆rG' for R_AGM3PA + 5.70801 ∆rG' for R_AGM3PH  (cytosol)

4879. log reactant concentration of M_anhm3p_c (V_LC_anhm3p_c)
   5.70801 ∆rG' for R_AM4PCP + 5.70801 ∆rG' for R_AGM3PH → 5.70801 ∆rG' for R_AM3PA  (cytosol)

4880. log reactant concentration of M_anhgm4p_p (V_LC_anhgm4p_p)
   11.416 ∆rG' for R_MLTGY1pp + 5.70801 ∆rG' for R_MLTGY2pp + 5.70801 ∆rG' for R_MLTGY4pp → 5.70801 ∆rG' for R_AGM4Pt2pp + 5.70801 ∆rG' for R_AGM4PApp + 5.70801 ∆rG' for R_AGM4PCPpp  (cytosol)

4881. log reactant concentration of M_LalaDgluMdapDala_p (V_LC_LalaDgluMdapDala_p)
   5.70801 ∆rG' for R_AGM4PApp + 5.70801 ∆rG' for R_4PEPTtex → 5.70801 ∆rG' for R_4PEPTabcpp + 5.70801 ∆rG' for R_4PCPpp  (cytosol)

4882. log reactant concentration of M_LalaDgluMdapDala_c (V_LC_LalaDgluMdapDala_c)
   5.70801 ∆rG' for R_AGM4PA + 5.70801 ∆rG' for R_4PEPTabcpp + 5.70801 ∆rG' for R_AM4PA → 5.70801 ∆rG' for R_4PCP + 5.70801 ∆rG' for R_UM4PL  (cytosol)

4883. log reactant concentration of M_um4p_c (V_LC_um4p_c)
   5.70801 ∆rG' for R_UM4PL → 5.70801 ∆rG' for R_UM4PCP  (cytosol)

4884. log reactant concentration of M_anhgm4p_c (V_LC_anhgm4p_c)
   5.70801 ∆rG' for R_AGM4Pt2pp → 5.70801 ∆rG' for R_AGM4PA + 5.70801 ∆rG' for R_AGM4PCP + 5.70801 ∆rG' for R_AGM4PH  (cytosol)

4885. log reactant concentration of M_anhm4p_c (V_LC_anhm4p_c)
   5.70801 ∆rG' for R_AGM4PH → 5.70801 ∆rG' for R_AM4PCP + 5.70801 ∆rG' for R_AM4PA  (cytosol)

4886. log reactant concentration of M_murein5p4p_p (V_LC_murein5p4p_p)
   5.70801 ∆rG' for R_MDDCP3pp + 5.70801 ∆rG' for R_MDDEP3pp → 5.70801 ∆rG' for R_MDDCP4pp  (cytosol)

4887. log reactant concentration of M_alaala_p (V_LC_alaala_p)
   5.70801 ∆rG' for R_ALAALAtex + 5.70801 ∆rG' for R_MCTP1Bpp + 5.70801 ∆rG' for R_MLDCP1App + 5.70801 ∆rG' for R_MLDCP2App + 5.70801 ∆rG' for R_MLDCP3App → 5.70801 ∆rG' for R_ALAALAabcpp  (cytosol)

4888. log reactant concentration of M_murein3px4p_p (V_LC_murein3px4p_p)
   5.70801 ∆rG' for R_MLDCP1App → 5.70801 ∆rG' for R_MDDEP2pp  (cytosol)

4889. log reactant concentration of M_murein5px3p_p (V_LC_murein5px3p_p)
   5.70801 ∆rG' for R_MCTP1Bpp → 5.70801 ∆rG' for R_MLDCP3App + 5.70801 ∆rG' for R_MLDEP2pp  (cytosol)

4890. log reactant concentration of M_murein3px3p_p (V_LC_murein3px3p_p)
   5.70801 ∆rG' for R_MLDCP3App → 5.70801 ∆rG' for R_MLDEP1pp  (cytosol)

4891. log reactant concentration of M_murein5p3p_p (V_LC_murein5p3p_p)
   5.70801 ∆rG' for R_MLDCP2App + 5.70801 ∆rG' for R_MLDEP2pp → 5.70801 ∆rG' for R_MDDCP5pp  (cytosol)

4892. log reactant concentration of M_murein5p5p5p_p (V_LC_murein5p5p5p_p)
   5.70801 ∆rG' for R_MPTG2 → 5.70801 ∆rG' for R_MCTP2App  (cytosol)

4893. log reactant concentration of M_murein5px4px4p_p (V_LC_murein5px4px4p_p)
   5.70801 ∆rG' for R_MCTP2App → 5.70801 ∆rG' for R_MDDCP2pp  (cytosol)

4894. log reactant concentration of M_murein4px4px4p_p (V_LC_murein4px4px4p_p)
   5.70801 ∆rG' for R_MDDCP2pp → 5.70801 ∆rG' for R_MDDEP4pp  (cytosol)

4895. log reactant concentration of M_murein4px4p4p_p (V_LC_murein4px4p4p_p)
   5.70801 ∆rG' for R_MDDEP4pp → 5.70801 ∆rG' for R_MLTGY4pp  (cytosol)

4896. log reactant concentration of M_uLa4fn_c (V_LC_uLa4fn_c)
   5.70801 ∆rG' for R_UPLA4FNT → 5.70801 ∆rG' for R_UPLA4FNF  (cytosol)

4897. log reactant concentration of M_uLa4n_c (V_LC_uLa4n_c)
   5.70801 ∆rG' for R_UPLA4FNF → 5.70801 ∆rG' for R_ULA4Ntppi  (cytosol)

4898. log reactant concentration of M_uLa4n_p (V_LC_uLa4n_p)
   5.70801 ∆rG' for R_ULA4Ntppi → 5.70801 ∆rG' for R_LA4NTpp  (cytosol)

4899. log reactant concentration of M_5fthf_c (V_LC_5fthf_c)
   5.70801 ∆rG' for R_THFAT → 5.70801 ∆rG' for R_FOMETRi  (cytosol)

4900. log reactant concentration of M_5mthf_c (V_LC_5mthf_c)
   5.70801 ∆rG' for R_MTHFR2 → 5.70801 ∆rG' for R_METS  (cytosol)

4901. log reactant concentration of M_dhf_c (V_LC_dhf_c)
   5.70801 ∆rG' for R_TMDS + 5.70801 ∆rG' for R_DHFS → 5.70801 ∆rG' for R_DHFR  (cytosol)

4902. log reactant concentration of M_dtmp_c (V_LC_dtmp_c)
   5.70801 ∆rG' for R_TMDS + 5.70801 ∆rG' for R_TMDK1 + 5.70801 ∆rG' for R_NTPP7 → 5.70801 ∆rG' for R_NTD5 + 5.70801 ∆rG' for R_DTMPK  (cytosol)

4903. log reactant concentration of M_thymd_c (V_LC_thymd_c)
   5.70801 ∆rG' for R_NTD5 + 5.70801 ∆rG' for R_THMDt2pp_copy1 + 5.70801 ∆rG' for R_THMDt2pp_copy2 → 5.70801 ∆rG' for R_TMDPP + 5.70801 ∆rG' for R_TMDK1  (cytosol)

4904. log reactant concentration of M_2dr1p_c (V_LC_2dr1p_c)
   5.70801 ∆rG' for R_DURIPP + 5.70801 ∆rG' for R_TMDPP + 5.70801 ∆rG' for R_PUNP2 + 5.70801 ∆rG' for R_PUNP6 + 5.70801 ∆rG' for R_PUNP4 → 5.70801 ∆rG' for R_PPM2  (cytosol)

4905. log reactant concentration of M_2dr5p_c (V_LC_2dr5p_c)
   5.70801 ∆rG' for R_PPM2 → 5.70801 ∆rG' for R_DRPA  (cytosol)

4906. log reactant concentration of M_thym_c (V_LC_thym_c)
   5.70801 ∆rG' for R_TMDPP → 5.70801 ∆rG' for R_THYMt3pp  (cytosol)

4907. log reactant concentration of M_thym_p (V_LC_thym_p)
   5.70801 ∆rG' for R_THYMt3pp + 5.70801 ∆rG' for R_THYMtex →  (cytosol)

4908. log reactant concentration of M_2amsa_c (V_LC_2amsa_c)
   5.70801 ∆rG' for R_LSERDHr + 5.70801 ∆rG' for R_DSERDHr →  (cytosol)

4909. log reactant concentration of M_acser_c (V_LC_acser_c)
   5.70801 ∆rG' for R_SERAT → 5.70801 ∆rG' for R_CYSS + 5.70801 ∆rG' for R_ACSERtpp  (cytosol)

4910. log reactant concentration of M_acser_p (V_LC_acser_p)
   5.70801 ∆rG' for R_ACSERtpp + 5.70801 ∆rG' for R_ACSERtex →  (cytosol)

4911. log reactant concentration of M_ser__L_p (V_LC_ser__L_p)
   5.70801 ∆rG' for R_SERtex + 5.70801 ∆rG' for R_PSP_Lpp + 5.70801 ∆rG' for R_GPDDA3pp + 5.70801 ∆rG' for R_SERtpp → 5.70801 ∆rG' for R_SERt2rpp  (cytosol)

4912. log reactant concentration of M_trp__L_c (V_LC_trp__L_c)
   5.70801 ∆rG' for R_TRPS2 + 5.70801 ∆rG' for R_TRPS1 + 5.70801 ∆rG' for R_TRPt2rpp + 5.70801 ∆rG' for R_MTRPOX → 5.70801 ∆rG' for R_TRPAS2 + 5.70801 ∆rG' for R_TRPtipp  (cytosol)

4913. log reactant concentration of M_indole_c (V_LC_indole_c)
   5.70801 ∆rG' for R_TRPAS2 + 5.70801 ∆rG' for R_TRPS3 + 5.70801 ∆rG' for R_INDOLEt2rpp → 5.70801 ∆rG' for R_TRPS2 + 5.70801 ∆rG' for R_INDOLEt2pp  (cytosol)

4914. log reactant concentration of M_indole_p (V_LC_indole_p)
   5.70801 ∆rG' for R_INDOLEtex + 5.70801 ∆rG' for R_INDOLEt2pp → 5.70801 ∆rG' for R_INDOLEt2rpp  (cytosol)

4915. log reactant concentration of M_trp__L_p (V_LC_trp__L_p)
   5.70801 ∆rG' for R_TRPtex + 5.70801 ∆rG' for R_TRPtipp → 5.70801 ∆rG' for R_TRPt2rpp  (cytosol)

4916. log reactant concentration of M_13dpg_c (V_LC_13dpg_c)
   5.70801 ∆rG' for R_PGK + 5.70801 ∆rG' for R_GAPD →  (cytosol)

4917. log reactant concentration of M_2pg_c (V_LC_2pg_c)
   5.70801 ∆rG' for R_GLYCK2 → 5.70801 ∆rG' for R_ENO + 5.70801 ∆rG' for R_PGM  (cytosol)

4918. log reactant concentration of M_pep_c (V_LC_pep_c)
   5.70801 ∆rG' for R_PPCK + 5.70801 ∆rG' for R_ENO + 5.70801 ∆rG' for R_PPS → 5.70801 ∆rG' for R_PYK + 5.70801 ∆rG' for R_PSCVT + 5.70801 ∆rG' for R_UAGCVT + 5.70801 ∆rG' for R_PPC + 5.70801 ∆rG' for R_DHAPT + 5.70801 ∆rG' for R_KDOPS + 5.70801 ∆rG' for R_DDPA + 5.70801 ∆rG' for R_SUCptspp + 5.70801 ∆rG' for R_TREptspp + 5.70801 ∆rG' for R_ACGAptspp + 5.70801 ∆rG' for R_ACMANAptspp + 5.70801 ∆rG' for R_ASCBptspp + 5.70801 ∆rG' for R_FRUptspp + 5.70801 ∆rG' for R_SBTptspp + 5.70801 ∆rG' for R_MANGLYCptspp + 5.70801 ∆rG' for R_MNLptspp + 5.70801 ∆rG' for R_GALTptspp + 5.70801 ∆rG' for R_GLCptspp + 5.70801 ∆rG' for R_ACMUMptspp + 5.70801 ∆rG' for R_CELBpts + 5.70801 ∆rG' for R_MANptspp + 5.70801 ∆rG' for R_MALTptspp + 5.70801 ∆rG' for R_FRUpts2pp + 5.70801 ∆rG' for R_GAMptspp + 5.70801 ∆rG' for R_PYK4 + 5.70801 ∆rG' for R_2DGLCptspp + 5.70801 ∆rG' for R_ARBTptspp + 5.70801 ∆rG' for R_CHTBSptspp + 5.70801 ∆rG' for R_PYK2 + 5.70801 ∆rG' for R_PYK3 + 5.70801 ∆rG' for R_PYK6  (cytosol)

4919. log reactant concentration of M_2doxg6p_c (V_LC_2doxg6p_c)
   5.70801 ∆rG' for R_2DGLCptspp → 5.70801 ∆rG' for R_2DOXG6PP  (cytosol)

4920. log reactant concentration of M_acmanap_c (V_LC_acmanap_c)
   5.70801 ∆rG' for R_AMANK + 5.70801 ∆rG' for R_ACMANAptspp → 5.70801 ∆rG' for R_AMANAPEr  (cytosol)

4921. log reactant concentration of M_arbt6p_c (V_LC_arbt6p_c)
   5.70801 ∆rG' for R_ARBTptspp → 5.70801 ∆rG' for R_AB6PGH  (cytosol)

4922. log reactant concentration of M_ascb6p_c (V_LC_ascb6p_c)
   5.70801 ∆rG' for R_ASCBptspp → 5.70801 ∆rG' for R_ASCBPL  (cytosol)

4923. log reactant concentration of M_3dhgulnp_c (V_LC_3dhgulnp_c)
   5.70801 ∆rG' for R_ASCBPL + 5.70801 ∆rG' for R_3KGK → 5.70801 ∆rG' for R_KG6PDC  (cytosol)

4924. log reactant concentration of M_xu5p__L_c (V_LC_xu5p__L_c)
   5.70801 ∆rG' for R_KG6PDC + 5.70801 ∆rG' for R_XYLK2 → 5.70801 ∆rG' for R_X5PL3E  (cytosol)

4925. log reactant concentration of M_ru5p__L_c (V_LC_ru5p__L_c)
   5.70801 ∆rG' for R_RBK_L1 + 5.70801 ∆rG' for R_X5PL3E → 5.70801 ∆rG' for R_RBP4E  (cytosol)

4926. log reactant concentration of M_xu5p__D_c (V_LC_xu5p__D_c)
   5.70801 ∆rG' for R_XYLK + 5.70801 ∆rG' for R_RPE + 5.70801 ∆rG' for R_RBP4E → 5.70801 ∆rG' for R_TKT1 + 5.70801 ∆rG' for R_TKT2  (cytosol)

4927. log reactant concentration of M_s7p_c (V_LC_s7p_c)
   5.70801 ∆rG' for R_TKT1 → 5.70801 ∆rG' for R_PFK_3 + 5.70801 ∆rG' for R_TALA + 5.70801 ∆rG' for R_S7PI  (cytosol)

4928. log reactant concentration of M_s17bp_c (V_LC_s17bp_c)
   5.70801 ∆rG' for R_PFK_3 → 5.70801 ∆rG' for R_FBA3  (cytosol)

4929. log reactant concentration of M_e4p_c (V_LC_e4p_c)
   5.70801 ∆rG' for R_TALA + 5.70801 ∆rG' for R_FBA3 → 5.70801 ∆rG' for R_DDPA + 5.70801 ∆rG' for R_TKT2 + 5.70801 ∆rG' for R_E4PD + 5.70801 ∆rG' for R_E4PP  (cytosol)

4930. log reactant concentration of M_2dda7p_c (V_LC_2dda7p_c)
   5.70801 ∆rG' for R_DDPA → 5.70801 ∆rG' for R_DHQS  (cytosol)

4931. log reactant concentration of M_3dhq_c (V_LC_3dhq_c)
   5.70801 ∆rG' for R_DHQS + 5.70801 ∆rG' for R_QUINDHyi + 5.70801 ∆rG' for R_QUINDH → 5.70801 ∆rG' for R_DHQTi  (cytosol)

4932. log reactant concentration of M_3dhsk_c (V_LC_3dhsk_c)
   5.70801 ∆rG' for R_DHQTi → 5.70801 ∆rG' for R_SHK3Dr  (cytosol)

4933. log reactant concentration of M_skm_c (V_LC_skm_c)
   5.70801 ∆rG' for R_SHK3Dr + 5.70801 ∆rG' for R_SKMt2pp → 5.70801 ∆rG' for R_SHKK  (cytosol)

4934. log reactant concentration of M_skm5p_c (V_LC_skm5p_c)
   5.70801 ∆rG' for R_SHKK → 5.70801 ∆rG' for R_PSCVT  (cytosol)

4935. log reactant concentration of M_3psme_c (V_LC_3psme_c)
   5.70801 ∆rG' for R_PSCVT → 5.70801 ∆rG' for R_CHORS  (cytosol)

4936. log reactant concentration of M_chor_c (V_LC_chor_c)
   5.70801 ∆rG' for R_CHORS → 5.70801 ∆rG' for R_ANS + 5.70801 ∆rG' for R_CHORM + 5.70801 ∆rG' for R_ICHORS_copy2 + 5.70801 ∆rG' for R_ICHORS_copy1 + 5.70801 ∆rG' for R_ADCS + 5.70801 ∆rG' for R_CHRPL  (cytosol)

4937. log reactant concentration of M_4adcho_c (V_LC_4adcho_c)
   5.70801 ∆rG' for R_ADCS → 5.70801 ∆rG' for R_ADCL  (cytosol)

4938. log reactant concentration of M_4abz_c (V_LC_4abz_c)
   5.70801 ∆rG' for R_ADCL → 5.70801 ∆rG' for R_DHPS2  (cytosol)

4939. log reactant concentration of M_dhpt_c (V_LC_dhpt_c)
   5.70801 ∆rG' for R_DHPS2 → 5.70801 ∆rG' for R_DHFS  (cytosol)

4940. log reactant concentration of M_anth_c (V_LC_anth_c)
   5.70801 ∆rG' for R_ANS → 5.70801 ∆rG' for R_ANPRT + 5.70801 ∆rG' for R_ACANTHAT  (cytosol)

4941. log reactant concentration of M_pran_c (V_LC_pran_c)
   5.70801 ∆rG' for R_ANPRT → 5.70801 ∆rG' for R_PRAIi  (cytosol)

4942. log reactant concentration of M_2cpr5p_c (V_LC_2cpr5p_c)
   5.70801 ∆rG' for R_PRAIi → 5.70801 ∆rG' for R_IGPS  (cytosol)

4943. log reactant concentration of M_3ig3p_c (V_LC_3ig3p_c)
   5.70801 ∆rG' for R_IGPS → 5.70801 ∆rG' for R_TRPS3 + 5.70801 ∆rG' for R_TRPS1  (cytosol)

4944. log reactant concentration of M_pphn_c (V_LC_pphn_c)
   5.70801 ∆rG' for R_CHORM → 5.70801 ∆rG' for R_PPNDH + 5.70801 ∆rG' for R_PPND  (cytosol)

4945. log reactant concentration of M_34hpp_c (V_LC_34hpp_c)
   5.70801 ∆rG' for R_PPND + 5.70801 ∆rG' for R_TYRTA →  (cytosol)

4946. log reactant concentration of M_phpyr_c (V_LC_phpyr_c)
   5.70801 ∆rG' for R_PPNDH + 5.70801 ∆rG' for R_PHETA1 →  (cytosol)

4947. log reactant concentration of M_4hbz_c (V_LC_4hbz_c)
   5.70801 ∆rG' for R_CHRPL + 5.70801 ∆rG' for R_4HBtpp → 5.70801 ∆rG' for R_HBZOPT + 5.70801 ∆rG' for R_4HBZt3pp  (cytosol)

4948. log reactant concentration of M_4hbz_p (V_LC_4hbz_p)
   5.70801 ∆rG' for R_4HBZt3pp + 5.70801 ∆rG' for R_4HBZtex → 5.70801 ∆rG' for R_4HBtpp  (cytosol)

4949. log reactant concentration of M_3ophb_c (V_LC_3ophb_c)
   5.70801 ∆rG' for R_HBZOPT → 5.70801 ∆rG' for R_OPHBDC  (cytosol)

4950. log reactant concentration of M_2oph_c (V_LC_2oph_c)
   5.70801 ∆rG' for R_OPHBDC → 5.70801 ∆rG' for R_OPHHX3 + 5.70801 ∆rG' for R_OPHHXy  (cytosol)

4951. log reactant concentration of M_2ohph_c (V_LC_2ohph_c)
   5.70801 ∆rG' for R_OPHHX3 + 5.70801 ∆rG' for R_OPHHXy → 5.70801 ∆rG' for R_OHPHM  (cytosol)

4952. log reactant concentration of M_ichor_c (V_LC_ichor_c)
   5.70801 ∆rG' for R_ICHORS_copy2 + 5.70801 ∆rG' for R_ICHORS_copy1 → 5.70801 ∆rG' for R_ICHORT + 5.70801 ∆rG' for R_SEPHCHCS  (cytosol)

4953. log reactant concentration of M_23ddhb_c (V_LC_23ddhb_c)
   5.70801 ∆rG' for R_ICHORT → 5.70801 ∆rG' for R_DHBD  (cytosol)

4954. log reactant concentration of M_23dhb_c (V_LC_23dhb_c)
   5.70801 ∆rG' for R_DHBD + 5.70801 ∆rG' for R_DHBSH → 5.70801 ∆rG' for R_DHBS  (cytosol)

4955. log reactant concentration of M_2sephchc_c (V_LC_2sephchc_c)
   5.70801 ∆rG' for R_SEPHCHCS → 5.70801 ∆rG' for R_SHCHCS3  (cytosol)

4956. log reactant concentration of M_2shchc_c (V_LC_2shchc_c)
   5.70801 ∆rG' for R_SHCHCS3 → 5.70801 ∆rG' for R_SUCBZS  (cytosol)

4957. log reactant concentration of M_sucbz_c (V_LC_sucbz_c)
   5.70801 ∆rG' for R_SUCBZS → 5.70801 ∆rG' for R_SUCBZL  (cytosol)

4958. log reactant concentration of M_sbzcoa_c (V_LC_sbzcoa_c)
   5.70801 ∆rG' for R_SUCBZL → 5.70801 ∆rG' for R_DHNCOAS  (cytosol)

4959. log reactant concentration of M_14dhncoa_c (V_LC_14dhncoa_c)
   5.70801 ∆rG' for R_DHNCOAS → 5.70801 ∆rG' for R_DHNCOAT  (cytosol)

4960. log reactant concentration of M_dhna_c (V_LC_dhna_c)
   5.70801 ∆rG' for R_DHNCOAT → 5.70801 ∆rG' for R_DHNAOT4  (cytosol)

4961. log reactant concentration of M_4per_c (V_LC_4per_c)
   5.70801 ∆rG' for R_E4PD → 5.70801 ∆rG' for R_PERD  (cytosol)

4962. log reactant concentration of M_ohpb_c (V_LC_ohpb_c)
   5.70801 ∆rG' for R_PERD → 5.70801 ∆rG' for R_OHPBAT  (cytosol)

4963. log reactant concentration of M_phthr_c (V_LC_phthr_c)
   5.70801 ∆rG' for R_OHPBAT + 5.70801 ∆rG' for R_4HTHRK → 5.70801 ∆rG' for R_PDX5PS  (cytosol)

4964. log reactant concentration of M_pdx5p_c (V_LC_pdx5p_c)
   5.70801 ∆rG' for R_PYDXNK + 5.70801 ∆rG' for R_PDX5PS → 5.70801 ∆rG' for R_PDXPP + 5.70801 ∆rG' for R_PDX5POi + 5.70801 ∆rG' for R_PDX5PO2  (cytosol)

4965. log reactant concentration of M_pydxn_c (V_LC_pydxn_c)
   5.70801 ∆rG' for R_PDXPP + 5.70801 ∆rG' for R_PYDXNtpp → 5.70801 ∆rG' for R_PYDXNK  (cytosol)

4966. log reactant concentration of M_gmhep7p_c (V_LC_gmhep7p_c)
   5.70801 ∆rG' for R_S7PI → 5.70801 ∆rG' for R_GMHEPK  (cytosol)

4967. log reactant concentration of M_gmhep17bp_c (V_LC_gmhep17bp_c)
   5.70801 ∆rG' for R_GMHEPK → 5.70801 ∆rG' for R_GMHEPPA  (cytosol)

4968. log reactant concentration of M_gmhep1p_c (V_LC_gmhep1p_c)
   5.70801 ∆rG' for R_GMHEPPA → 5.70801 ∆rG' for R_GMHEPAT  (cytosol)

4969. log reactant concentration of M_adphep_DD_c (V_LC_adphep_DD_c)
   5.70801 ∆rG' for R_GMHEPAT → 5.70801 ∆rG' for R_AGMHE  (cytosol)

4970. log reactant concentration of M_adphep_LD_c (V_LC_adphep_LD_c)
   5.70801 ∆rG' for R_AGMHE → 5.70801 ∆rG' for R_HEPT4 + 5.70801 ∆rG' for R_HEPT1 + 5.70801 ∆rG' for R_HEPT2 + 5.70801 ∆rG' for R_HEPT3  (cytosol)

4971. log reactant concentration of M_hlipa_c (V_LC_hlipa_c)
   5.70801 ∆rG' for R_HEPT1 → 5.70801 ∆rG' for R_HEPT2  (cytosol)

4972. log reactant concentration of M_hhlipa_c (V_LC_hhlipa_c)
   5.70801 ∆rG' for R_HEPT2 → 5.70801 ∆rG' for R_HEPK1  (cytosol)

4973. log reactant concentration of M_phhlipa_c (V_LC_phhlipa_c)
   5.70801 ∆rG' for R_HEPK1 → 5.70801 ∆rG' for R_HEPT3  (cytosol)

4974. log reactant concentration of M_hphhlipa_c (V_LC_hphhlipa_c)
   5.70801 ∆rG' for R_HEPT3 → 5.70801 ∆rG' for R_HEPK2  (cytosol)

4975. log reactant concentration of M_phphhlipa_c (V_LC_phphhlipa_c)
   5.70801 ∆rG' for R_HEPK2 → 5.70801 ∆rG' for R_MOAT3C  (cytosol)

4976. log reactant concentration of M_6pgg_c (V_LC_6pgg_c)
   5.70801 ∆rG' for R_CELBpts → 5.70801 ∆rG' for R_BGLA1  (cytosol)

4977. log reactant concentration of M_f1p_c (V_LC_f1p_c)
   5.70801 ∆rG' for R_FRUptspp → 5.70801 ∆rG' for R_FRUK + 5.70801 ∆rG' for R_F1PP  (cytosol)

4978. log reactant concentration of M_fdp_c (V_LC_fdp_c)
   5.70801 ∆rG' for R_FRUK + 5.70801 ∆rG' for R_PFK → 5.70801 ∆rG' for R_FBP + 5.70801 ∆rG' for R_FBA  (cytosol)

4979. log reactant concentration of M_galt1p_c (V_LC_galt1p_c)
   5.70801 ∆rG' for R_GALTptspp → 5.70801 ∆rG' for R_GLTPD  (cytosol)

4980. log reactant concentration of M_tag6p__D_c (V_LC_tag6p__D_c)
   5.70801 ∆rG' for R_GLTPD → 5.70801 ∆rG' for R_PFK_2  (cytosol)

4981. log reactant concentration of M_tagdp__D_c (V_LC_tagdp__D_c)
   5.70801 ∆rG' for R_PFK_2 → 5.70801 ∆rG' for R_TGBPA  (cytosol)

4982. log reactant concentration of M_man6pglyc_c (V_LC_man6pglyc_c)
   5.70801 ∆rG' for R_MANGLYCptspp → 5.70801 ∆rG' for R_MANPGH  (cytosol)

4983. log reactant concentration of M_mnl1p_c (V_LC_mnl1p_c)
   5.70801 ∆rG' for R_MNLptspp → 5.70801 ∆rG' for R_M1PD  (cytosol)

4984. log reactant concentration of M_oaa_c (V_LC_oaa_c)
   5.70801 ∆rG' for R_ASPTA + 5.70801 ∆rG' for R_MDH + 5.70801 ∆rG' for R_TARTD + 5.70801 ∆rG' for R_PPC + 5.70801 ∆rG' for R_CITL + 5.70801 ∆rG' for R_MDH3 + 5.70801 ∆rG' for R_MDH2 + 5.70801 ∆rG' for R_DTARTD + 5.70801 ∆rG' for R_MOX → 5.70801 ∆rG' for R_CS + 5.70801 ∆rG' for R_PPCK + 5.70801 ∆rG' for R_OAADC + 5.70801 ∆rG' for R_MCITS  (cytosol)

4985. log reactant concentration of M_2mcit_c (V_LC_2mcit_c)
   5.70801 ∆rG' for R_MCITS → 5.70801 ∆rG' for R_MCITD  (cytosol)

4986. log reactant concentration of M_2mcacn_c (V_LC_2mcacn_c)
   5.70801 ∆rG' for R_MCITD → 5.70801 ∆rG' for R_MICITDr  (cytosol)

4987. log reactant concentration of M_micit_c (V_LC_micit_c)
   5.70801 ∆rG' for R_MICITDr → 5.70801 ∆rG' for R_MCITL2  (cytosol)

4988. log reactant concentration of M_gtp_c (V_LC_gtp_c)
   5.70801 ∆rG' for R_NDPK1 + 5.70801 ∆rG' for R_GDPTPDP + 5.70801 ∆rG' for R_PYK3 → 5.70801 ∆rG' for R_CYTDK2 + 5.70801 ∆rG' for R_URIK2 + 5.70801 ∆rG' for R_NTPP2 + 5.70801 ∆rG' for R_SADT2 + 5.70801 ∆rG' for R_GTPDPK + 5.70801 ∆rG' for R_ADSS + 5.70801 ∆rG' for R_NTP3 + 5.70801 ∆rG' for R_ADK3 + 5.70801 ∆rG' for R_GTPCI + 5.70801 ∆rG' for R_GUACYC + 5.70801 ∆rG' for R_GTPHs + 5.70801 ∆rG' for R_CPMPS  (cytosol)

4989. log reactant concentration of M_ahdt_c (V_LC_ahdt_c)
   5.70801 ∆rG' for R_GTPCI → 5.70801 ∆rG' for R_DNTPPA + 5.70801 ∆rG' for R_DHPTPE  (cytosol)

4990. log reactant concentration of M_dhpmp_c (V_LC_dhpmp_c)
   5.70801 ∆rG' for R_DNTPPA → 5.70801 ∆rG' for R_DNMPPA  (cytosol)

4991. log reactant concentration of M_dhnpt_c (V_LC_dhnpt_c)
   5.70801 ∆rG' for R_DNMPPA → 5.70801 ∆rG' for R_DHNPTE + 5.70801 ∆rG' for R_DHNPA2r  (cytosol)

4992. log reactant concentration of M_6hmhpt_c (V_LC_6hmhpt_c)
   5.70801 ∆rG' for R_DHNPA2r → 5.70801 ∆rG' for R_HPPK2  (cytosol)

4993. log reactant concentration of M_6hmhptpp_c (V_LC_6hmhptpp_c)
   5.70801 ∆rG' for R_HPPK2 → 5.70801 ∆rG' for R_DHPS2  (cytosol)

4994. log reactant concentration of M_gcald_c (V_LC_gcald_c)
   5.70801 ∆rG' for R_FDMO + 5.70801 ∆rG' for R_2DDARAA + 5.70801 ∆rG' for R_DHNPA2r + 5.70801 ∆rG' for R_4HTHRA → 5.70801 ∆rG' for R_GCALDD  (cytosol)

4995. log reactant concentration of M_glyclt_c (V_LC_glyclt_c)
   5.70801 ∆rG' for R_PGLYCP + 5.70801 ∆rG' for R_GLYCLTDx + 5.70801 ∆rG' for R_GLYCLTDy + 5.70801 ∆rG' for R_GLYCLTt2rpp + 5.70801 ∆rG' for R_GCALDD → 5.70801 ∆rG' for R_GLYCTO2 + 5.70801 ∆rG' for R_GLYCTO3 + 5.70801 ∆rG' for R_GLYCTO4  (cytosol)

4996. log reactant concentration of M_dhmpt_c (V_LC_dhmpt_c)
   5.70801 ∆rG' for R_DHNPTE → 5.70801 ∆rG' for R_DHMPTR  (cytosol)

4997. log reactant concentration of M_gdptp_c (V_LC_gdptp_c)
   5.70801 ∆rG' for R_GTPDPK → 5.70801 ∆rG' for R_GTPDPDP + 5.70801 ∆rG' for R_GDPTPDP  (cytosol)

4998. log reactant concentration of M_xtp_c (V_LC_xtp_c)
   5.70801 ∆rG' for R_GTPHs → 5.70801 ∆rG' for R_NTPP11 + 5.70801 ∆rG' for R_NTP12  (cytosol)

4999. log reactant concentration of M_xmp_c (V_LC_xmp_c)
   5.70801 ∆rG' for R_XPPT + 5.70801 ∆rG' for R_IMPD + 5.70801 ∆rG' for R_NTPP11 → 5.70801 ∆rG' for R_NTD10 + 5.70801 ∆rG' for R_GMPS2 + 5.70801 ∆rG' for R_GMPS  (cytosol)

5000. log reactant concentration of M_gmp_c (V_LC_gmp_c)
   5.70801 ∆rG' for R_NDP3 + 5.70801 ∆rG' for R_NTPP2 + 5.70801 ∆rG' for R_GMPS2 + 5.70801 ∆rG' for R_GSNK + 5.70801 ∆rG' for R_GMPS + 5.70801 ∆rG' for R_GUAPRT + 5.70801 ∆rG' for R_PDE4 + 5.70801 ∆rG' for R_GDPMNP + 11.416 ∆rG' for R_LDGUNPD → 5.70801 ∆rG' for R_NTD9 + 5.70801 ∆rG' for R_GMPR + 5.70801 ∆rG' for R_GK1  (cytosol)

5001. log reactant concentration of M_imp_c (V_LC_imp_c)
   5.70801 ∆rG' for R_HXPRT + 5.70801 ∆rG' for R_INSK + 5.70801 ∆rG' for R_GMPR + 5.70801 ∆rG' for R_NTPP9 → 5.70801 ∆rG' for R_IMPC + 5.70801 ∆rG' for R_IMPD + 5.70801 ∆rG' for R_ADSS + 5.70801 ∆rG' for R_NTD11  (cytosol)

5002. log reactant concentration of M_ins_c (V_LC_ins_c)
   5.70801 ∆rG' for R_ADA + 5.70801 ∆rG' for R_INSt2pp + 5.70801 ∆rG' for R_NTD11 → 5.70801 ∆rG' for R_PUNP5 + 5.70801 ∆rG' for R_INSK + 5.70801 ∆rG' for R_INSH + 5.70801 ∆rG' for R_INSt3pp  (cytosol)

5003. log reactant concentration of M_ins_p (V_LC_ins_p)
   5.70801 ∆rG' for R_INStex + 5.70801 ∆rG' for R_NTD11pp + 5.70801 ∆rG' for R_INSt3pp → 5.70801 ∆rG' for R_INSt2pp  (cytosol)

5004. log reactant concentration of M_gsn_c (V_LC_gsn_c)
   5.70801 ∆rG' for R_NTD9 + 5.70801 ∆rG' for R_GSNt2pp → 5.70801 ∆rG' for R_PUNP3 + 5.70801 ∆rG' for R_GSNK + 5.70801 ∆rG' for R_GSNt3pp  (cytosol)

5005. log reactant concentration of M_gsn_p (V_LC_gsn_p)
   5.70801 ∆rG' for R_NTD9pp + 5.70801 ∆rG' for R_3NTD9pp + 5.70801 ∆rG' for R_GSNtex + 5.70801 ∆rG' for R_GSNt3pp → 5.70801 ∆rG' for R_GSNt2pp  (cytosol)

5006. log reactant concentration of M_gua_c (V_LC_gua_c)
   5.70801 ∆rG' for R_PUNP3 + 5.70801 ∆rG' for R_GUAtpp + 5.70801 ∆rG' for R_GUAt2pp + 5.70801 ∆rG' for R_PUNP4 → 5.70801 ∆rG' for R_GUAD + 5.70801 ∆rG' for R_GUAPRT  (cytosol)

5007. log reactant concentration of M_xtsn_c (V_LC_xtsn_c)
   5.70801 ∆rG' for R_NTD10 + 5.70801 ∆rG' for R_XTSNt2rpp → 5.70801 ∆rG' for R_PUNP7 + 5.70801 ∆rG' for R_XTSNH  (cytosol)

5008. log reactant concentration of M_35cgmp_c (V_LC_35cgmp_c)
   5.70801 ∆rG' for R_GUACYC → 5.70801 ∆rG' for R_PDE4  (cytosol)

5009. log reactant concentration of M_sbt6p_c (V_LC_sbt6p_c)
   5.70801 ∆rG' for R_SBTptspp → 5.70801 ∆rG' for R_SBTPD  (cytosol)

5010. log reactant concentration of M_mal__L_c (V_LC_mal__L_c)
   5.70801 ∆rG' for R_FUM + 5.70801 ∆rG' for R_MALS + 5.70801 ∆rG' for R_MALt2_2pp + 5.70801 ∆rG' for R_MALt2_3pp + 5.70801 ∆rG' for R_SUCMALtpp → 5.70801 ∆rG' for R_ME1 + 5.70801 ∆rG' for R_MDH + 5.70801 ∆rG' for R_MDH3 + 5.70801 ∆rG' for R_MDH2 + 5.70801 ∆rG' for R_ME2 + 5.70801 ∆rG' for R_MALt3pp + 5.70801 ∆rG' for R_MOX  (cytosol)

5011. log reactant concentration of M_mal__L_p (V_LC_mal__L_p)
   5.70801 ∆rG' for R_MALtex + 5.70801 ∆rG' for R_MALt3pp → 5.70801 ∆rG' for R_MALt2_2pp + 5.70801 ∆rG' for R_MALt2_3pp + 5.70801 ∆rG' for R_SUCMALtpp  (cytosol)

5012. log reactant concentration of M_succ_p (V_LC_succ_p)
   5.70801 ∆rG' for R_SUCFUMtpp + 5.70801 ∆rG' for R_TARTRt7pp + 5.70801 ∆rG' for R_CITt7pp + 5.70801 ∆rG' for R_SUCCtex + 5.70801 ∆rG' for R_SUCASPtpp + 5.70801 ∆rG' for R_SUCMALtpp + 5.70801 ∆rG' for R_SUCTARTtpp → 5.70801 ∆rG' for R_SUCCt2_2pp + 5.70801 ∆rG' for R_SUCCt2_3pp + 5.70801 ∆rG' for R_SUCCt1pp  (cytosol)

5013. log reactant concentration of M_no2_p (V_LC_no2_p)
   5.70801 ∆rG' for R_NO3R1bpp + 5.70801 ∆rG' for R_NO3R2bpp + 5.70801 ∆rG' for R_NO2tex + 5.70801 ∆rG' for R_NO3t7pp → 5.70801 ∆rG' for R_NTRIR4pp + 5.70801 ∆rG' for R_NTRIR3pp + 5.70801 ∆rG' for R_NO2t2rpp  (cytosol)

5014. log reactant concentration of M_no2_c (V_LC_no2_c)
   5.70801 ∆rG' for R_NO3R2pp + 5.70801 ∆rG' for R_NO2t2rpp + 5.70801 ∆rG' for R_NO3R1pp → 5.70801 ∆rG' for R_NTRIR2x + 5.70801 ∆rG' for R_NO3t7pp  (cytosol)

5015. log reactant concentration of M_no3_c (V_LC_no3_c)
   5.70801 ∆rG' for R_NO3t7pp → 5.70801 ∆rG' for R_NO3R2pp + 5.70801 ∆rG' for R_NO3R1pp  (cytosol)

5016. log reactant concentration of M_nh4_p (V_LC_nh4_p)
   5.70801 ∆rG' for R_42A12BOOXpp + 5.70801 ∆rG' for R_TYROXDApp + 5.70801 ∆rG' for R_NTRIR4pp + 5.70801 ∆rG' for R_NTRIR3pp + 5.70801 ∆rG' for R_ASNNpp + 5.70801 ∆rG' for R_GLUNpp + 5.70801 ∆rG' for R_NH4tex + 5.70801 ∆rG' for R_PEAMNOpp → 5.70801 ∆rG' for R_NH4tpp  (cytosol)

5017. log reactant concentration of M_o2s_c (V_LC_o2s_c)
   11.416 ∆rG' for R_QMO2 + 11.416 ∆rG' for R_QMO3 → 11.416 ∆rG' for R_SPODM  (cytosol)

5018. log reactant concentration of M_12ppd__S_c (V_LC_12ppd__S_c)
   5.70801 ∆rG' for R_LCARS + 5.70801 ∆rG' for R_12PPDStpp + 5.70801 ∆rG' for R_LCARSyi →  (cytosol)

5019. log reactant concentration of M_cenchddd_c (V_LC_cenchddd_c)
   5.70801 ∆rG' for R_CINNDO → 5.70801 ∆rG' for R_DHCIND  (cytosol)

5020. log reactant concentration of M_fmn_c (V_LC_fmn_c)
   5.70801 ∆rG' for R_RBFK + 5.70801 ∆rG' for R_FDMO + 5.70801 ∆rG' for R_FDMO3 + 5.70801 ∆rG' for R_FDMO4 + 5.70801 ∆rG' for R_FDMO6 + 5.70801 ∆rG' for R_FDMO2 → 5.70801 ∆rG' for R_ACP1_FMN + 5.70801 ∆rG' for R_FMNAT + 5.70801 ∆rG' for R_FMNRx2 + 5.70801 ∆rG' for R_FMNRx + 5.70801 ∆rG' for R_FMNt  (cytosol)

5021. log reactant concentration of M_ribflv_c (V_LC_ribflv_c)
   5.70801 ∆rG' for R_ACP1_FMN + 5.70801 ∆rG' for R_RBFSb → 5.70801 ∆rG' for R_RBFK + 5.70801 ∆rG' for R_FLVR + 5.70801 ∆rG' for R_FLVRx  (cytosol)

5022. log reactant concentration of M_rbflvrd_c (V_LC_rbflvrd_c)
   5.70801 ∆rG' for R_FLVR + 5.70801 ∆rG' for R_FLVRx →  (cytosol)

5023. log reactant concentration of M_fmnh2_c (V_LC_fmnh2_c)
   5.70801 ∆rG' for R_FMNRx2 + 5.70801 ∆rG' for R_FMNRx → 5.70801 ∆rG' for R_FDMO + 5.70801 ∆rG' for R_FDMO3 + 5.70801 ∆rG' for R_FDMO4 + 5.70801 ∆rG' for R_FDMO6 + 5.70801 ∆rG' for R_FDMO2  (cytosol)

5024. log reactant concentration of M_so3_c (V_LC_so3_c)
   5.70801 ∆rG' for R_TAUDO + 5.70801 ∆rG' for R_FDMO + 5.70801 ∆rG' for R_FDMO3 + 5.70801 ∆rG' for R_FDMO4 + 5.70801 ∆rG' for R_FDMO6 + 5.70801 ∆rG' for R_FDMO2 → 5.70801 ∆rG' for R_SULR  (cytosol)

5025. log reactant concentration of M_fald_c (V_LC_fald_c)
   5.70801 ∆rG' for R_FALDtpp + 5.70801 ∆rG' for R_FDMO2 + 5.70801 ∆rG' for R_SARCOX + 5.70801 ∆rG' for R_MTRPOX → 5.70801 ∆rG' for R_FALGTHLs  (cytosol)

5026. log reactant concentration of M_btal_c (V_LC_btal_c)
   5.70801 ∆rG' for R_FDMO4 → 5.70801 ∆rG' for R_ALDD4  (cytosol)

5027. log reactant concentration of M_but_c (V_LC_but_c)
   5.70801 ∆rG' for R_ALDD4 + 5.70801 ∆rG' for R_BUTt2rpp → 5.70801 ∆rG' for R_BUTCT  (cytosol)

5028. log reactant concentration of M_fmn_p (V_LC_fmn_p)
   5.70801 ∆rG' for R_FMNt → 5.70801 ∆rG' for R_FMNtex + 5.70801 ∆rG' for R_ACP1p  (cytosol)

5029. log reactant concentration of M_ggbutal_c (V_LC_ggbutal_c)
   5.70801 ∆rG' for R_GGPTRCO → 5.70801 ∆rG' for R_GGGABADr  (cytosol)

5030. log reactant concentration of M_gg4abut_c (V_LC_gg4abut_c)
   5.70801 ∆rG' for R_GGGABADr → 5.70801 ∆rG' for R_GGGABAH  (cytosol)

5031. log reactant concentration of M_glcur_c (V_LC_glcur_c)
   5.70801 ∆rG' for R_GLCURt2rpp + 5.70801 ∆rG' for R_INOSTO → 5.70801 ∆rG' for R_GUI1  (cytosol)

5032. log reactant concentration of M_fruur_c (V_LC_fruur_c)
   5.70801 ∆rG' for R_GUI1 + 5.70801 ∆rG' for R_MANAO + 5.70801 ∆rG' for R_FRUURt2rpp →  (cytosol)

5033. log reactant concentration of M_cechddd_c (V_LC_cechddd_c)
   5.70801 ∆rG' for R_PPPNDO → 5.70801 ∆rG' for R_DHPPD  (cytosol)

5034. log reactant concentration of M_alltn_c (V_LC_alltn_c)
   5.70801 ∆rG' for R_URIC + 5.70801 ∆rG' for R_ALLTNt2rpp → 5.70801 ∆rG' for R_ALLTN  (cytosol)

5035. log reactant concentration of M_4pasp_c (V_LC_4pasp_c)
   5.70801 ∆rG' for R_ASPK + 5.70801 ∆rG' for R_ASAD →  (cytosol)

5036. log reactant concentration of M_25aics_c (V_LC_25aics_c)
   5.70801 ∆rG' for R_PRASCSi → 5.70801 ∆rG' for R_ADSL2r  (cytosol)

5037. log reactant concentration of M_aicar_c (V_LC_aicar_c)
   5.70801 ∆rG' for R_ADSL2r + 5.70801 ∆rG' for R_IG3PS → 5.70801 ∆rG' for R_AICART  (cytosol)

5038. log reactant concentration of M_gln__L_c (V_LC_gln__L_c)
   5.70801 ∆rG' for R_GLNabcpp + 5.70801 ∆rG' for R_GLNS → 5.70801 ∆rG' for R_ANS + 5.70801 ∆rG' for R_ADCS + 5.70801 ∆rG' for R_CTPS2 + 5.70801 ∆rG' for R_GMPS2 + 5.70801 ∆rG' for R_GF6PTA + 5.70801 ∆rG' for R_GLUN + 5.70801 ∆rG' for R_GLUPRT + 5.70801 ∆rG' for R_PRFGS + 5.70801 ∆rG' for R_CBPS + 5.70801 ∆rG' for R_GLUSy + 5.70801 ∆rG' for R_IG3PS + 5.70801 ∆rG' for R_ASNS1  (cytosol)

5039. log reactant concentration of M_pram_c (V_LC_pram_c)
   5.70801 ∆rG' for R_GLUPRT → 5.70801 ∆rG' for R_PRAGSr  (cytosol)

5040. log reactant concentration of M_eig3p_c (V_LC_eig3p_c)
   5.70801 ∆rG' for R_IG3PS → 5.70801 ∆rG' for R_IGPDH  (cytosol)

5041. log reactant concentration of M_imacp_c (V_LC_imacp_c)
   5.70801 ∆rG' for R_IGPDH → 5.70801 ∆rG' for R_HSTPT  (cytosol)

5042. log reactant concentration of M_hisp_c (V_LC_hisp_c)
   5.70801 ∆rG' for R_HSTPT → 5.70801 ∆rG' for R_HISTP  (cytosol)

5043. log reactant concentration of M_histd_c (V_LC_histd_c)
   5.70801 ∆rG' for R_HISTP → 5.70801 ∆rG' for R_HISTD  (cytosol)

5044. log reactant concentration of M_his__L_c (V_LC_his__L_c)
   5.70801 ∆rG' for R_HISTD + 5.70801 ∆rG' for R_HISabcpp + 5.70801 ∆rG' for R_HISt2rpp →  (cytosol)

5045. log reactant concentration of M_poaac_c (V_LC_poaac_c)
   5.70801 ∆rG' for R_URACPAH → 5.70801 ∆rG' for R_POAACR  (cytosol)

5046. log reactant concentration of M_3amac_c (V_LC_3amac_c)
   5.70801 ∆rG' for R_POAACR → 5.70801 ∆rG' for R_3AMACHYD  (cytosol)

5047. log reactant concentration of M_msa_c (V_LC_msa_c)
   5.70801 ∆rG' for R_3AMACHYD → 5.70801 ∆rG' for R_MSAR  (cytosol)

5048. log reactant concentration of M_3hpp_c (V_LC_3hpp_c)
   5.70801 ∆rG' for R_MSAR + 5.70801 ∆rG' for R_3HPADHi → 5.70801 ∆rG' for R_3HPPtpp  (cytosol)

5049. log reactant concentration of M_3hpp_p (V_LC_3hpp_p)
   5.70801 ∆rG' for R_3HPPtex + 5.70801 ∆rG' for R_3HPPtpp →  (cytosol)

5050. log reactant concentration of M_ura_p (V_LC_ura_p)
   5.70801 ∆rG' for R_URAtex + 5.70801 ∆rG' for R_URAtpp → 5.70801 ∆rG' for R_URAt2pp  (cytosol)

5051. log reactant concentration of M_eca2und_p (V_LC_eca2und_p)
   5.70801 ∆rG' for R_ECAP1pp → 5.70801 ∆rG' for R_ECAP2pp  (cytosol)

5052. log reactant concentration of M_eca3und_p (V_LC_eca3und_p)
   5.70801 ∆rG' for R_ECAP2pp → 5.70801 ∆rG' for R_ECAP3pp  (cytosol)

5053. log reactant concentration of M_eca4und_p (V_LC_eca4und_p)
   5.70801 ∆rG' for R_ECAP3pp → 5.70801 ∆rG' for R_ECA4OALpp  (cytosol)

5054. log reactant concentration of M_dtdp4d6dm_c (V_LC_dtdp4d6dm_c)
   5.70801 ∆rG' for R_TDPDRE → 5.70801 ∆rG' for R_TDPDRR  (cytosol)

5055. log reactant concentration of M_dtdprmn_c (V_LC_dtdprmn_c)
   5.70801 ∆rG' for R_TDPDRR → 5.70801 ∆rG' for R_RHAT1  (cytosol)

5056. log reactant concentration of M_icolipa_c (V_LC_icolipa_c)
   5.70801 ∆rG' for R_RHAT1 → 5.70801 ∆rG' for R_GLCTR1  (cytosol)

5057. log reactant concentration of M_db4p_c (V_LC_db4p_c)
   5.70801 ∆rG' for R_DB4PS → 5.70801 ∆rG' for R_RBFSa  (cytosol)

5058. log reactant concentration of M_dmlz_c (V_LC_dmlz_c)
   5.70801 ∆rG' for R_RBFSa → 11.416 ∆rG' for R_RBFSb  (cytosol)

5059. log reactant concentration of M_4r5au_c (V_LC_4r5au_c)
   5.70801 ∆rG' for R_RBFSb + 5.70801 ∆rG' for R_PMDPHT → 5.70801 ∆rG' for R_RBFSa  (cytosol)

5060. log reactant concentration of M_rbl__D_c (V_LC_rbl__D_c)
   5.70801 ∆rG' for R_ARABDI + 5.70801 ∆rG' for R_RU5PP →  (cytosol)